One subsystem of Generated by homology with MetaCyc database (JunGeng/Microbiota-D3), a genome-scale metabolic model of Eubacterium limosum: 6 reactions and 8 genes.

reaction | equation | compartment | EC | gene rule | PMID
acetyl-CoA C-acetyltransferase;acetoacetyl-CoA thiolase;acetyl-CoA acetyltransferase;acetoacetyl-CoA beta-ketothiolase | 2 acetyl-CoA <-> acetoacetyl-CoA + coenzyme A | system | 2.3.1.9 | B2M23_RS01190 | -
(S)-3-hydroxybutyryl-CoA dehydrogenase;hydroxybutyryl-coA dehydrogenase;(S)-3-hydroxybutanoyl-CoA dehydrogeanse | NAD+ + (S)-3-hydroxybutanoyl-CoA <-> acetoacetyl-CoA + NADH + H+ | system | 1.1.1.35 | B2M23_RS01180 | -
4-hydroxybutanoyl-CoA dehydratase;4-hydroxybutyryl-CoA dehydratase | 4-hydroxybutanoyl-CoA -> crotonyl-CoA + H2O | system | 4.2.1.120 | B2M23_RS04445 | -
crotonyl-CoA hydratase;(S)-3-hydroxybutanoyl-CoA hydratase;crotonase;(S)-3-hydroxybutanoyl-CoA hydro-lyase (crotonoyl-CoA-forming);3-hydroxybutyryl-CoA dehydratase | (S)-3-hydroxybutanoyl-CoA <-> crotonyl-CoA + H2O | system | 4.2.1.150 | B2M23_RS01185 or B2M23_RS07570 | -
acetyl-CoA carboxyltransferase;acetyl-CoA carboxylase;acetyl-CoA carboxytransferase;acetyl/propionyl-coa carboxylase alpha chain;Biotin carboxylase;acetyl CoA carboxytransferase | acetyl-CoA + a [BCCP dimer]-N6-carboxybiotinyl-L-lysine -> malonyl-CoA + a [BCCP dimer]-N6-biotinyl-L-lysine | system | 2.1.3.15 | B2M23_RS15220 or accD | -
biotin carboxylase;Biotin carboxylase | ATP + hydrogencarbonate + a [BCCP dimer]-N6-biotinyl-L-lysine -> ADP + H+ + phosphate + a [BCCP dimer]-N6-carboxybiotinyl-L-lysine | system | 6.3.4.14 | accC | -

Genes: B2M23_RS01190, B2M23_RS04445, B2M23_RS15220, accD, accC, B2M23_RS01185, B2M23_RS07570, B2M23_RS01180

Subsystem: 3-hydroxypropanoate/4-hydroxybutanate cycle